One subsystem of AGORA2 Escherichia coli KTE171, a genome-scale metabolic model of Escherichia coli KTE171, version 2.01: 12 reactions and 24 genes.

reaction | equation | compartment | EC | gene rule | PMID
Alanyl Aminopeptidase (Cys-Gly) | L-cysteinylglycine + H2O -> L-cysteine + Glycine | cytosol | 3.4.11.1, 3.4.11.2, 3.4.11.23, 3.4.13.-, 3.4.13.18 | (A31Q_RS19350 or WP_001018194.1) or A31Q_RS20685 or A31Q_RS07625 or A31Q_RS15515 or A31Q_RS18760 or A31Q_RS16045 or (A31Q_RS06985 or WP_000133592.1) or (A31Q_RS20455 or A31Q_RS16045) | -
Gamma-Glutamylcysteine Synthetase | ATP + L-cysteine + L-glutamate -> ADP + gamma-L-Glutamyl-L-cysteine + H+ + phosphate | cytosol | 6.3.2.2 | WP_000611804.1 or A31Q_RS06270 or WP_001130654.1 | -
Glutathione Synthetase | ATP + gamma-L-Glutamyl-L-cysteine + Glycine -> ADP + Reduced glutathione + H+ + phosphate | cytosol | 6.3.2.3 | WP_000593273.1 or A31Q_RS05005 | -
Glutathione: 15-HPETE oxidoreductase | 15(S)-HPETE(1-) + 2 Reduced glutathione <-> Oxidized glutathione + H2O + (15S)-15-Hydroxy-5,8,11-cis-13-trans-eicosatetraenoate | cytosol | - | A31Q_RS11035 or WP_001154168.1 | -
glutathione disulfide reductase | 2 Reduced glutathione + NADP+ <-> Oxidized glutathione + H+ + NADPH | cytosol | 1.8.1.7 | A31Q_RS02390 or WP_000160808.1 | -
Glutathione Peroxidase | 2 Reduced glutathione + Hydrogen peroxide -> Oxidized glutathione + 2 H2O | cytosol | 1.11.1.9 | (A31Q_RS11035 or WP_001154168.1) or (A31Q_RS11035 or WP_001154168.1) | -
Glutathione:poly(4-glutamyl-cysteinyl)glycine 4-glutamylcysteinyltransferase | (gamma-Glutamylcysteine)n-glycine + Reduced glutathione <-> [Glu(-Cys)]n+1-Gly + Glycine | cytosol | - | WP_000595083.1 | -
5-Oxoproline Amidohydrolase (ATP-Hydrolysing) (Ir) | 5-oxoprolinate + ATP + 2 H2O -> ADP + L-glutamate + H+ + phosphate | cytosol | 3.5.2.9 | WP_000105566.1 or A31Q_RS05045 | -
(5-Glutamyl)-peptide:amino-acid 5-glutamyltransferase | L-3-Cyanoalanine + L-glutamate + H+ <-> gamma-Glutamyl-beta-cyanoalanine + H2O | cytosol | 2.3.2.2 | A31Q_RS02650 | -
(5-Glutamyl)-peptide:amino-acid 5-glutamyltransferase | L-3-Cyanoalanine + L-glutamate + 2 H+ -> gamma-Glutamyl-3-aminopropiononitrile + CO2 + H2O | cytosol | 2.3.2.2 | A31Q_RS02650 | -
Gamma-glutamyltransferase | L-cysteinylglycine + L-glutamate -> Reduced glutathione + H2O | cytosol | 2.3.2.2 | A31Q_RS02650 | -
trypanothione:hydroperoxide oxidoreductase | N1,N8-Bis(glutathionyl)spermidine + Hydroperoxide <-> H2O + ROH + Trypanothione disulfide | cytosol | - | WP_001068682.1 | -

Subsystem: Glutathione metabolism